1965277.0 (lanl/friendlyNets): Lysine biosynthesis
Organism: Zoogloea sp. LCSB751
13 reactions and 13 genes.
The model file names no subsystems; reactions are grouped by the subsystem or pathway that their identifiers have in BiGG, VMH, KEGG or MetaCyc, so a group may be only a fragment of its pathway.

1. N-Succinyl-L-2,6-diaminoheptanedioate:2-oxoglutarate amino-transferase, EC 2.6.1.17
   N-Succinyl-L-2,6-diaminopimelate + 2-Oxoglutarate ⇌ N-Succinyl-L-2-amino-6-oxopimelate + L-Glutamate  (cytosol)
   Genes: WP_079433521.1

2. acetyl-CoA:2-oxoglutarate C-acetyltransferase (thioester-hydrolysing, carboxymethyl forming), EC 2.3.3.14, 4.1.3.21
   H2O + Acetyl-CoA + 2-Oxoglutarate → Homocitrate + CoA + H+  (cytosol)
   Genes: WP_079435758.1

3. N-Succinyl-LL-2,6-diaminoheptanedioate amidohydrolase, EC 3.5.1.18
   H2O + N-Succinyl-L-2,6-diaminopimelate ⇌ Succinate + LL-2,6-Diaminopimelate  (cytosol)
   Genes: WP_079433524.1

4. LL-2,6-Diaminoheptanedioate 2-epimerase, EC 5.1.1.7
   LL-2,6-Diaminopimelate ⇌ meso-2,6-Diaminopimelate  (cytosol)
   Genes: WP_079435266.1

5. UDP-N-acetylmuramoyl-L-alanyl-D-glutamate:(L)-meso-2,6-diaminoheptanedioate gamma-ligase (ADP-forming), EC 6.3.2.13
   UDP-N-acetylmuramoyl-L-alanyl-D-glutamate + ATP + meso-2,6-Diaminopimelate → UDP-N-acetylmuramoyl-L-alanyl-D-gamma-glutamyl-meso-2-6-diaminopimelate + ADP + Phosphate + H+  (cytosol)
   Genes: WP_079436378.1

6. UDP-N-acetylmuramoyl-L-alanyl-D-glutamyl-meso-2,6-diaminoheptanedioate:D-alanyl-D-alanine ligase(ADP-forming), EC 6.3.2.10, 6.3.2.15
   ATP + Ala-Ala + UDP-N-acetylmuramoyl-L-alanyl-D-gamma-glutamyl-meso-2-6-diaminopimelate → ADP + Phosphate + H+ + UDP-N-acetylmuramoyl-L-alanyl-D-glutamyl-6-carboxy-L-lysyl-D-alanyl- D-alanine  (cytosol)
   Genes: WP_088179510.1

7. meso-2,6-diaminoheptanedioate carboxy-lyase (L-lysine-forming), EC 4.1.1.20
   H+ + meso-2,6-Diaminopimelate → CO2 + L-Lysine  (cytosol)
   Genes: WP_079434418.1 or WP_079433819.1 or WP_254050835.1

8. L-aspartate-4-semialdehyde hydro-lyase [adding pyruvate and cyclizing; (2S,4S)-4-hydroxy-2,3,4,5-tetrahydrodipicolinate-forming], EC 4.3.3.7
   Pyruvate + L-Aspartate4-semialdehyde ⇌ (2S,4S)-4-Hydroxy-2,3,4,5-tetrahydrodipicolinate + H2O + H+  (cytosol)
   Genes: WP_079433049.1

9. 2,3,4,5-tetrahydrodipicolinate:NADP+ 4-oxidoreductase
   H2O + NADP + tetrahydrodipicolinate ⇌ NADPH + H+ + (2S,4S)-4-Hydroxy-2,3,4,5-tetrahydrodipicolinate  (cytosol)
   Genes: WP_079433635.1 or WP_079436295.1

10. 2,3,4,5-tetrahydrodipicolinate:NAD+ 4-oxidoreductase, EC 1.17.1.8
   H2O + NAD + tetrahydrodipicolinate ⇌ NADH + H+ + (2S,4S)-4-Hydroxy-2,3,4,5-tetrahydrodipicolinate  (cytosol)
   Genes: WP_079433635.1 or WP_079436295.1

11. rxn03012, EC 3.5.99.-
   L-2-Amino-6-oxopimelate → H2O + H+ + tetrahydrodipicolinate  (cytosol)

12. Succinyl-CoA:2,3,4,5-tetrahydropyridine-2,6-dicarboxylate N-succinyltransferase, EC 2.3.1.117
   tetrahydrodipicolinate + H2O + Succinyl-CoA → CoA + N-Succinyl-L-2-amino-6-oxopimelate  (cytosol)
   Genes: WP_079433522.1

13. 2,3,4,5-Tetrahydrodipicolinate:NADP+ oxidoreductase, EC 1.3.1.26
   NADP + tetrahydrodipicolinate ⇌ NADPH + H+ + Dihydrodipicolinate  (cytosol)
   Genes: WP_079433635.1 or WP_079436295.1

Genes: WP_079435266.1, WP_079436378.1, WP_079434418.1, WP_079433819.1, WP_254050835.1, WP_079433521.1, WP_088179510.1, WP_079433522.1, WP_079433635.1, WP_079436295.1, WP_079435758.1, WP_079433524.1, WP_079433049.1